AGORA2 Staphylococcus aureus subsp aureus VRS5: Exchange/demand reaction
Organism: Staphylococcus aureus subsp aureus VRS5
177 reactions and 113 genes.

- ATP + H2O → ADP + H+ + phosphate in the cytosol. Demand for ATP, Cytosolic, no gene assigned.
- → DNA replication in the cytosol. DNA replication, encoded by MQI_RS18445 and MQI_RS11675 and MQI_RS11670 and MQI_RS18440 and MQI_RS12380 and MQI_RS13350 and MQI_RS10960 and MQI_RS12250 and MQI_RS12825 and unknown gene and MQI_RS12375 and MQI_RS11065 and MQI_RS13260 and MQI_RS07580 and MQI_RS14515 and MQI_RS14510 and MQI_RS18460 and MQI_RS07620 and MQI_RS12705 and MQI_RS18465 and unknown gene and (MQI_RS20320 or MQI_RS11150) and (MQI_RS15405 or MQI_RS07150 or MQI_RS09400).
- → Protein biosynthesis in the cytosol. Protein biosynthesis, encoded by MQI_RS13255 and MQI_RS07155 and MQI_RS07745 and MQI_RS16140 and MQI_RS16100 and (MQI_RS16085 or MQI_RS11585) and MQI_RS13110 and MQI_RS16070 and MQI_RS16115 and MQI_RS11265 and MQI_RS10865 and MQI_RS18480 and MQI_RS16075 and MQI_RS11100 and MQI_RS16130 and MQI_RS15520 and MQI_RS10490 and MQI_RS16135 and MQI_RS15985 and MQI_RS16015 and MQI_RS16150 and MQI_RS16125 and unknown genes and MQI_RS16060 and MQI_RS13120 and MQI_RS16110 and MQI_RS18510 and MQI_RS13040 and MQI_RS14485 and MQI_RS18435 and MQI_RS11015 and MQI_RS16095 and MQI_RS16025 and MQI_RS07905 and MQI_RS15990 and unknown gene and MQI_RS07900 and MQI_RS07860 and MQI_RS16090 and MQI_RS12160 and MQI_RS16145 and MQI_RS16155 and MQI_RS16035 and MQI_RS16120 and MQI_RS16080 and MQI_RS14495 and MQI_RS16030 and MQI_RS07940 and MQI_RS11085 and MQI_RS07910 and MQI_RS16105 and MQI_RS10590 and MQI_RS13035 and MQI_RS14490 and MQI_RS10975 and MQI_RS07145 and MQI_RS07935 and MQI_RS07650 and MQI_RS13630 and MQI_RS12985 and MQI_RS16065 and MQI_RS09860 and MQI_RS12820 and MQI_RS13430 and MQI_RS08260 and MQI_RS07850 and (MQI_RS0104270 or MQI_RS07785) and MQI_RS13240 and MQI_RS10585 and MQI_RS16055 and MQI_RS11180 and (MQI_RS19755 or MQI_RS12650 or MQI_RS11580) and MQI_RS12770 and MQI_RS13165 and MQI_RS13235 and MQI_RS13480.
- → RNA transcription in the cytosol. RNA transcription, encoded by MQI_RS18535 and unknown gene and MQI_RS11060 and MQI_RS11095 and MQI_RS12175 and MQI_RS18430 and MQI_RS07920 and MQI_RS18540 and MQI_RS07925 and unknown gene and MQI_RS11230 and MQI_RS16020 and MQI_RS12700.
Boundary reactions, cytosol, leaves the system: 4-Hydroxy-benzyl alcohol; 5-deoxyribose; 5-Methylthio-D-ribose; S-Adenosyl-4-methylthio-2-oxobutanoate; Hydroquinone; Sodium; Biotin; 5-Deoxyadenosine; teichuronic acid (GlcA + GalNac, 45 repeating unit).
Boundary reactions, cytosol, both ways: 4,5-dihydroxy-2,3-pentanedione; Produced biomass; Peptidoglycan polymer (n-1 subunits); Sulfur.
Boundary reactions, extracellular space, both ways: 2-Oxobutanoate; 5-Aminosalicylic Acid (Mesalamine); Acetate; N-Acetyl-5-Aminosalicylic Acid; Acetaldehyde; N-acetyl-D-glucosamine; N-Acetylisoniazid; N-acetylneuraminate; (R)-Acetoin; Adenine; Adenosine; Adenosylcobalamin; 2-Oxoglutarate; D-alanine; L-alanine; L-alanyl-L-aspartate; L-alanyl-L-glutamine; L-alanyl-L-glutamate; L-alanylglycine; L-alanyl-L-histidine; L-alanyl-L-leucine; L-alanyl-L-threonine; L-arabinose; Arbutin; L-arginine; Arsenobetaine; arsenite; arsenate; L-aspartate; Biotin; benzoate; Benzamide; calcium(2+); Cob(I)alamin; Cadmium; L-cysteinylglycine; Choline; Choline sulfate; Citrate; Chloride; Carbon dioxide; Co2+; L-Carnitine; crotonobetaine; Cu2+; L-cysteine; Cytidine; 2-deoxyadenosine; Deoxycytidine; Gemcitabine; 2,2-Difluorodeoxyuridine; Deoxyguanosine; Diacetyl; Deoxyinosine; 2-deoxy-D-ribose; Deoxyuridine; Ethanol; formaldehyde; Fe2+; Fe3+; Ferrichrome; Folate; Formate; D-Fructose; L-Fucose 1-phosphate; D-Glucose 6-phosphate; D-Galactose; galactitol; D-Glucosamine; gamma-butyrobetaine; D-glucose; D-gluconate; L-glutamine; L-glutamate; Glycine; Glycyl-L-asparagine; Glycyl-L-aspartate; glycine betaine; Glycerol; Glycerol 3-phosphate; Gly-Cys; Glycyl-L-glutamine; Glycyl-L-glutamate; Glycylleucine; Glycyl-L-methionine; Glycylphenylalanine; Glycylproline; Glycyl-L-tyrosine; proton; Water; Hydrogen sulfide; Hg2+; L-histidine; L-isoleucine; Inosine; Isoniazid; potassium; D-lactate; L-lactate; Lactose; L-leucine; L-lysine; L-malate; Maltose; Maltohexaose; maltotriose; D-Mannose; D-Mannose 6-phosphate; methanol; D-Methionine; L-methionine; L-methionyl-L-alanine; L-methionine-R-sulfoxide; L-Methionine Sulfoxide; magnesium; Mn2+; D-Mannitol; Menaquinone 7; Menaquinone 8; Sodium; Nicotinate; Nicotinamide; Ammonium; nickel; Nitrite; Nitrate; O2; Ornithine; Lead; Protoheme; hydrogenphosphate; Pimelate; (R)-Pantothenate; Diphosphate; L-proline; Putrescine; R406; R788 (Fostamatinib); D-ribose; Riboflavin; Salicin; D-glucitol; D-serine; L-serine; Siroheme; sulfate; Spermidine; Succinate; Sucrose; Thiamin.
Boundary reactions, extracellular space, both ways: Thymidine; trimethylamine; Trimethylamine N-oxide; Trehalose; uracil; Urea; Uridine; L-valine; Xanthine; Zinc.

Genes: MQI_RS18445, MQI_RS11675, MQI_RS11670, MQI_RS18440, MQI_RS12380, MQI_RS13350, MQI_RS10960, MQI_RS12250, MQI_RS12825, MQI_RS12375, MQI_RS11065, MQI_RS13260, MQI_RS07580, MQI_RS14515, MQI_RS14510, MQI_RS18460, MQI_RS07620, MQI_RS12705, MQI_RS18465, MQI_RS20320, MQI_RS11150, MQI_RS15405, MQI_RS07150, MQI_RS09400, MQI_RS13255, MQI_RS07155, MQI_RS07745, MQI_RS16140, MQI_RS16100, MQI_RS16085, MQI_RS11585, MQI_RS13110, MQI_RS16070, MQI_RS16115, MQI_RS11265, MQI_RS10865, MQI_RS18480, MQI_RS16075, MQI_RS11100, MQI_RS16130, MQI_RS15520, MQI_RS10490, MQI_RS16135, MQI_RS15985, MQI_RS16015, MQI_RS16150, MQI_RS16125, MQI_RS16060, MQI_RS13120, MQI_RS16110, MQI_RS18510, MQI_RS13040, MQI_RS14485, MQI_RS18435, MQI_RS11015, MQI_RS16095, MQI_RS16025, MQI_RS07905, MQI_RS15990, MQI_RS07900, MQI_RS07860, MQI_RS16090, MQI_RS12160, MQI_RS16145, MQI_RS16155, MQI_RS16035, MQI_RS16120, MQI_RS16080, MQI_RS14495, MQI_RS16030, MQI_RS07940, MQI_RS11085, MQI_RS07910, MQI_RS16105, MQI_RS10590, MQI_RS13035, MQI_RS14490, MQI_RS10975, MQI_RS07145, MQI_RS07935, MQI_RS07650, MQI_RS13630, MQI_RS12985, MQI_RS16065, MQI_RS09860, MQI_RS12820, MQI_RS13430, MQI_RS08260, MQI_RS07850, MQI_RS0104270, MQI_RS07785, MQI_RS13240, MQI_RS10585, MQI_RS16055, MQI_RS11180, MQI_RS19755, MQI_RS12650, MQI_RS11580, MQI_RS12770, MQI_RS13165, MQI_RS13235, MQI_RS13480, MQI_RS18535, MQI_RS11060, MQI_RS11095, MQI_RS12175, MQI_RS18430, MQI_RS07920, MQI_RS18540, MQI_RS07925, MQI_RS11230, MQI_RS16020, MQI_RS12700